Lactobacillus acetotolerans strain UBA4946 (Tjmoutinho/Lactobacillus): Nitrogen metabolism
Organism: Lactobacillus acetotolerans
4 reactions and 1 gene.
The model file names no subsystems; reactions are grouped by the subsystem or pathway that their identifiers have in BiGG, VMH, KEGG or MetaCyc, so a group may be only a fragment of its pathway.

- 2 H2O + NH3 + 6 Cytochrome c3+ → 8 H+ + Nitrite + 6 Cytochrome c2+ in the cytosol. ammonia:ferricytochrome-c oxidoreductase (EC 1.7.2.2), no gene assigned.
- H2O + NADP + Nitrite ⇌ NADPH + H+ + Nitrate in the cytosol. nitrite:NADP+ oxidoreductase (EC 1.7.1.2, 1.7.1.3), encoded by 1600_._15_._peg_._286.
- 8 H+ + Nitrite + 6 Reducedferredoxin → 2 H2O + NH3 + 6 Oxidizedferredoxin in the cytosol. Ammonia:ferredoxin oxidoreductase (EC 1.7.7.1), no gene assigned.
- 16 ADP + 16 Phosphate + 2 NH3 + 6 H+ + 8 Oxidizedferredoxin + H2 → 16 H2O + 16 ATP + N2 + 8 Reducedferredoxin in the cytosol. reduced ferredoxin:dinitrogen oxidoreductase (ATP-hydrolysing) (EC 1.18.6.1), no gene assigned.